# Metabolic pathways - Pandoraea vervacti (part 3 of 9)
KEGG pathway pve01100
Organism: Pandoraea vervacti (Prokaryotes > Bacteria > Betaproteobacteria > Pandoraea)
Derived from the reference map by orthology, which does not show that the pathway is active here.

Ornithine biosynthesis, glutamate => ornithine (module M00028, complete in this genome):
3. N-Acetyl-L-glutamate 5-phosphate <=> N-Acetyl-L-glutamate 5-semialdehyde. N-Acetyl-L-glutamate 5-semialdehyde + Orthophosphate + NADP+ <=> N-Acetyl-L-glutamate 5-phosphate + NADPH + H+ (R03443, EC 1.2.1.38). Catalysed by N-acetyl-gamma-glutamyl-phosphate reductase: UC34_04490, UC34_07265.
4. N-Acetyl-L-glutamate 5-semialdehyde <=> N-Acetylornithine. N-Acetylornithine + 2-Oxoglutarate <=> N-Acetyl-L-glutamate 5-semialdehyde + L-Glutamate (R02283, EC 2.6.1.11). Catalysed by acetylornithine/N-succinyldiaminopimelate aminotransferase: UC34_19175.
5. N-Acetylornithine <=> L-Ornithine. N-Acetylornithine + H2O <=> Acetate + L-Ornithine (R00669, EC 3.5.1.16). Catalysed by acetylornithine deacetylase: UC34_14250. Alternatively: N-Acetylornithine + L-Glutamate <=> L-Ornithine + N-Acetyl-L-glutamate (R02282, EC 2.3.1.35). Catalysed by glutamate N-acetyltransferase / amino-acid N-acetyltransferase: UC34_21685.

Glyoxylate cycle (module M00012, complete in this genome):
1. Acetyl-CoA + Oxaloacetate <=> Citrate. Reaction R00351 (UC34_09375, UC34_12050, UC34_15785), as in step 1 of module M00009.
2. Citrate <=> cis-Aconitate. Reaction R01325 (UC34_09330, UC34_15400), as in step 2 of module M00009.
3. cis-Aconitate <=> Isocitrate. Reaction R01900 (UC34_09330, UC34_15400), as in step 2 of module M00009.
4. Isocitrate <=> Glyoxylate. Isocitrate <=> Succinate + Glyoxylate (R00479, EC 4.1.3.1). Catalysed by isocitrate/methylisocitrate lyase: UC34_10890.
5. Acetyl-CoA + Glyoxylate <=> (S)-Malate. (S)-Malate + CoA <=> Acetyl-CoA + H2O + Glyoxylate (R00472, EC 2.3.3.9). Catalysed by malate synthase: UC34_00535, UC34_10905.
6. (S)-Malate <=> Oxaloacetate. Reaction R00342 (UC34_09340), as in step 10 of module M00009.

Threonine biosynthesis, aspartate => homoserine => threonine (module M00018, complete in this genome):
1. L-Aspartate <=> 4-Phospho-L-aspartate. Reaction R00480 (UC34_09595), as in step 1 of module M00016.
2. 4-Phospho-L-aspartate <=> L-Aspartate 4-semialdehyde. Reaction R02291 (UC34_09400), as in step 2 of module M00016.
3. L-Aspartate 4-semialdehyde <=> L-Homoserine. L-Homoserine + NAD+ <=> L-Aspartate 4-semialdehyde + NADH + H+ (R01773, EC 1.1.1.3). Catalysed by homoserine dehydrogenase: UC34_10825. Alternatively: L-Homoserine + NADP+ <=> L-Aspartate 4-semialdehyde + NADPH + H+ (R01775, EC 1.1.1.3). Catalysed by homoserine dehydrogenase: UC34_10825.
4. L-Homoserine <=> O-Phospho-L-homoserine. ATP + L-Homoserine <=> ADP + O-Phospho-L-homoserine (R01771, EC 2.7.1.39). Catalysed by homoserine kinase type II: UC34_16045.
5. O-Phospho-L-homoserine <=> L-Threonine. O-Phospho-L-homoserine + H2O <=> L-Threonine + Orthophosphate (R01466, EC 4.2.3.1). Catalysed by threonine synthase: UC34_02685, UC34_10830.

Purine degradation, xanthine => urea (module M00546, complete in this genome):
1. Xanthine <=> Urate. Xanthine + NAD+ + H2O <=> Urate + NADH + H+ (R02103, EC 1.17.1.4). Catalysed by xanthine dehydrogenase small subunit: UC34_16875; xanthine dehydrogenase large subunit: UC34_16880.
2. Urate <=> 5-Hydroxyisourate. Urate + NADH + H+ + Oxygen <=> 5-Hydroxyisourate + NAD+ + H2O (R09514, EC 1.14.13.113). Catalysed by FAD-dependent urate hydroxylase: UC34_18295.
3. 5-Hydroxyisourate <=> 5-Hydroxy-2-oxo-4-ureido-2,5-dihydro-1H-imidazole-5-carboxylate. 5-Hydroxyisourate + H2O <=> 5-Hydroxy-2-oxo-4-ureido-2,5-dihydro-1H-imidazole-5-carboxylate (R06601, EC 3.5.2.17). Catalysed by 5-hydroxyisourate hydrolase: UC34_11340.
4. 5-Hydroxy-2-oxo-4-ureido-2,5-dihydro-1H-imidazole-5-carboxylate <=> (S)-Allantoin. 5-Hydroxy-2-oxo-4-ureido-2,5-dihydro-1H-imidazole-5-carboxylate <=> (S)-Allantoin + CO2 (R06604, EC 4.1.1.97). Catalysed by 2-oxo-4-hydroxy-4-carboxy-5-ureidoimidazoline decarboxylase: UC34_11295.
5. (S)-Allantoin <=> Allantoate. (S)-Allantoin + H2O <=> Allantoate (R02425, EC 3.5.2.5). Catalysed by allantoinase: UC34_11290.
6. Allantoate <=> Urea. Allantoate + H2O <=> (S)-Ureidoglycolate + Urea (R02422, EC 3.5.3.4). Catalysed by allantoicase: UC34_11300, UC34_16550.

Nicotinate degradation, nicotinate => fumarate (module M00622, complete in this genome):
1. Nicotinate <=> 6-Hydroxynicotinate. Nicotinate + H2O + 2 Ferricytochrome <=> 6-Hydroxynicotinate + 2 Ferrocytochrome + 2 H+ (R09473, EC 1.17.2.1). Catalysed by nicotinate dehydrogenase subunit A: UC34_12660; nicotinate dehydrogenase subunit B: UC34_12630, UC34_12665.
2. 6-Hydroxynicotinate <=> 2,5-Dihydroxypyridine. 6-Hydroxynicotinate + NADH + Oxygen + H+ <=> 2,5-Dihydroxypyridine + NAD+ + CO2 + H2O (R08764, EC 1.14.13.114). Catalysed by 6-hydroxynicotinate 3-monooxygenase: UC34_12655.
3. 2,5-Dihydroxypyridine <=> N-Formylmaleamic acid. 2,5-Dihydroxypyridine + Oxygen <=> N-Formylmaleamic acid (R09125, EC 1.13.11.9). Catalysed by 2,5-dihydroxypyridine 5,6-dioxygenase: UC34_12640, UC34_17850.
4. N-Formylmaleamic acid <=> Maleamate. N-Formylmaleamic acid + H2O <=> Maleamate + Formate (R09126, EC 3.5.1.106). Catalysed by N-formylmaleamate deformylase: UC34_12645.
5. Maleamate <=> Maleic acid. Maleic acid + Ammonia <=> Maleamate + H2O (R03540, EC 3.5.1.107). Catalysed by maleamate amidohydrolase: UC34_12635.
6. Maleic acid <=> Fumarate (R01087, EC 5.2.1.1). Catalysed by maleate isomerase: UC34_07155, UC34_12650.

Pyrimidine deoxyribonucleotide biosynthesis, UDP => dTTP (module M00938, complete in this genome):
1. UDP <=> dUDP. Reaction R02018 (UC34_21555, UC34_21545), as in step 7 of module M00053.
2. dUDP <=> dUTP. Reaction R02331 (UC34_09805), as in step 8 of module M00053.
3. dUTP <=> dUMP. dUTP + H2O <=> dUMP + Diphosphate (R02100, EC 3.6.1.23). Catalysed by dUTP diphosphatase: UC34_19305.
4. dUMP <=> dTMP. dUMP + 5,10-Methylenetetrahydrofolate <=> Dihydrofolate + dTMP (R02101, EC 2.1.1.45). Catalysed by thymidylate synthase: UC34_08590.
5. dTMP <=> dTDP. ATP + dTMP <=> ADP + dTDP (R02094, EC 2.7.4.9). Catalysed by dTMP kinase: UC34_13615.
6. dTDP <=> dTTP. ATP + dTDP <=> ADP + dTTP (R02093, EC 2.7.4.6). Catalysed by nucleoside-diphosphate kinase: UC34_09805.

Adenine ribonucleotide degradation, AMP => Urate (module M00958, complete in this genome):
1. AMP <=> IMP. Reaction R00181. No gene is listed for this step.
2. IMP <=> Inosine. IMP + H2O <=> Inosine + Orthophosphate (R01126, EC 3.1.3.5). Catalysed by 5'-nucleotidase: UC34_04290; 5'/3'-nucleotidase: UC34_09770.
3. From the substrate of step 1: AMP <=> Adenosine. AMP + H2O <=> Adenosine + Orthophosphate (R00183, EC 3.1.3.5). Catalysed by 5'-nucleotidase: UC34_04290; 5'/3'-nucleotidase: UC34_09770.
4. Adenosine <=> Inosine. Adenosine + H2O <=> Inosine + Ammonia (R01560, EC 3.5.4.4). Catalysed by purine-nucleoside/S-methyl-5'-thioadenosine phosphorylase / adenosine deaminase: UC34_14345.
5. Inosine <=> Hypoxanthine. Inosine + Orthophosphate <=> Hypoxanthine + alpha-D-Ribose 1-phosphate (R01863, EC 2.4.2.1). Catalysed by purine-nucleoside/S-methyl-5'-thioadenosine phosphorylase / adenosine deaminase: UC34_14345; purine/pyrimidine-nucleoside phosphorylase: UC34_19480.
6. Hypoxanthine <=> Xanthine. Hypoxanthine + NAD+ + H2O <=> Xanthine + NADH + H+ (R01768, EC 1.17.1.4). Catalysed by xanthine dehydrogenase small subunit: UC34_16875; xanthine dehydrogenase large subunit: UC34_16880.
7. Xanthine <=> Urate. Reaction R02103 (UC34_16875, UC34_16880), as in step 1 of module M00546.

Guanine ribonucleotide biosynthesis, IMP => GDP,GTP (module M00050, complete in this genome):
1. IMP <=> Xanthosine 5'-phosphate. IMP + NAD+ + H2O <=> Xanthosine 5'-phosphate + NADH + H+ (R01130, EC 1.1.1.205). Catalysed by IMP dehydrogenase: UC34_11180.
2. Xanthosine 5'-phosphate <=> GMP. ATP + Xanthosine 5'-phosphate + Ammonia <=> AMP + Diphosphate + GMP (R01230, EC 6.3.5.2). Catalysed by GMP synthase (glutamine-hydrolysing): UC34_11190, UC34_14360. Alternatively: ATP + Xanthosine 5'-phosphate + L-Glutamine + H2O <=> AMP + Diphosphate + GMP + L-Glutamate (R01231, EC 6.3.5.2). Catalysed by GMP synthase (glutamine-hydrolysing): UC34_11190, UC34_14360.
3. GMP <=> GDP. ATP + GMP <=> ADP + GDP (R00332, EC 2.7.4.8). Catalysed by guanylate kinase: UC34_15300.
4. GDP <=> GTP. ATP + GDP <=> ADP + GTP (R00330, EC 2.7.4.6). Catalysed by nucleoside-diphosphate kinase: UC34_09805.

Pyrimidine ribonucleotide biosynthesis, UMP => UDP/UTP,CDP/CTP (module M00052, complete in this genome):
1. UMP <=> UDP. ATP + UMP <=> ADP + UDP (R00158, EC 2.7.4.22). Catalysed by uridylate kinase: UC34_11070.
2. UDP <=> UTP. ATP + UDP <=> ADP + UTP (R00156, EC 2.7.4.6). Catalysed by nucleoside-diphosphate kinase: UC34_09805.
3. UTP <=> CTP. ATP + UTP + Ammonia <=> ADP + Orthophosphate + CTP (R00571, EC 6.3.4.2). Catalysed by CTP synthase: UC34_09000. Alternatively: ATP + UTP + L-Glutamine + H2O <=> ADP + Orthophosphate + CTP + L-Glutamate (R00573, EC 6.3.4.2). Catalysed by CTP synthase: UC34_09000.
4. CTP <=> CDP. ATP + CDP <=> ADP + CTP (R00570, EC 2.7.4.6). Catalysed by nucleoside-diphosphate kinase: UC34_09805.

ADP-LDmanHep biosynthesis, sedoheptulose-7P => ADP-LDmanHep (module M00064, complete in this genome):
1. Sedoheptulose 7-phosphate <=> D-glycero-beta-D-manno-Heptose 7-phosphate (R05645, EC 5.3.1.28). Catalysed by D-sedoheptulose 7-phosphate isomerase: UC34_23635.
2. D-glycero-beta-D-manno-Heptose 7-phosphate <=> D-glycero-beta-D-manno-Heptose 1,7-bisphosphate. ATP + D-glycero-beta-D-manno-Heptose 7-phosphate <=> ADP + D-glycero-beta-D-manno-Heptose 1,7-bisphosphate (R05646, EC 2.7.1.167). Catalysed by D-glycero-beta-D-manno-heptose-7-phosphate kinase: UC34_06375.
3. D-glycero-beta-D-manno-Heptose 1,7-bisphosphate <=> D-glycero-beta-D-manno-Heptose 1-phosphate. D-glycero-beta-D-manno-Heptose 1,7-bisphosphate + H2O <=> D-glycero-beta-D-manno-Heptose 1-phosphate + Orthophosphate (R05647, EC 3.1.3.82). Catalysed by D-glycero-D-manno-heptose 1,7-bisphosphate phosphatase: UC34_12545, UC34_21200.
4. D-glycero-beta-D-manno-Heptose 1-phosphate <=> ADP-D-glycero-beta-D-manno-heptose. ATP + D-glycero-beta-D-manno-Heptose 1-phosphate <=> Diphosphate + ADP-D-glycero-beta-D-manno-heptose (R05644, EC 2.7.7.70). Catalysed by D-glycero-beta-D-manno-heptose 1-phosphate adenylyltransferase: UC34_02385.
5. ADP-D-glycero-beta-D-manno-heptose <=> ADP-L-glycero-beta-D-manno-heptose (R05176, EC 5.1.3.20). Catalysed by ADP-L-glycero-D-manno-heptose 6-epimerase: UC34_06380.

Tyrosine degradation, tyrosine => homogentisate (module M00044, complete in this genome):
1. L-Tyrosine <=> 3-(4-Hydroxyphenyl)pyruvate. L-Tyrosine + 2-Oxoglutarate <=> 3-(4-Hydroxyphenyl)pyruvate + L-Glutamate (R00734, EC 2.6.1.57, 2.6.1.9). Catalysed by histidinol-phosphate aminotransferase: UC34_09475, UC34_22590; aromatic-amino-acid transaminase: UC34_03805, UC34_08840, UC34_23060.
2. 3-(4-Hydroxyphenyl)pyruvate <=> Homogentisate. 3-(4-Hydroxyphenyl)pyruvate + Oxygen <=> Homogentisate + CO2 (R02521, EC 1.13.11.27). Catalysed by 4-hydroxyphenylpyruvate dioxygenase: UC34_03815.
3. Homogentisate <=> 4-Maleylacetoacetate. Homogentisate + Oxygen <=> 4-Maleylacetoacetate (R02519, EC 1.13.11.5). Catalysed by homogentisate 1,2-dioxygenase: UC34_13445.
4. 4-Maleylacetoacetate <=> 4-Fumarylacetoacetate (R03181, EC 5.2.1.2). Catalysed by maleylacetoacetate isomerase: UC34_02810, UC34_03455.
5. 4-Fumarylacetoacetate <=> Acetoacetate + Fumarate. Acetoacetate + Fumarate <=> 4-Fumarylacetoacetate + H2O (R01364, EC 3.7.1.2). Catalysed by fumarylacetoacetase: UC34_13440; fumarylacetoacetate (FAA) hydrolase: UC34_02335.

Pantothenate biosynthesis, valine/L-aspartate => pantothenate (module M00119, complete in this genome):
1. L-Valine <=> 3-Methyl-2-oxobutanoic acid. Reaction R01214 (UC34_03345), as in step 5 of module M00019.
2. 3-Methyl-2-oxobutanoic acid <=> 2-Dehydropantoate. 5,10-Methylenetetrahydrofolate + 3-Methyl-2-oxobutanoic acid + H2O <=> Tetrahydrofolate + 2-Dehydropantoate (R01226, EC 2.1.2.11). Catalysed by 3-methyl-2-oxobutanoate hydroxymethyltransferase: UC34_19650.
3. 2-Dehydropantoate <=> (R)-Pantoate. (R)-Pantoate + NADP+ <=> 2-Dehydropantoate + NADPH + H+ (R02472, EC 1.1.1.169). Catalysed by 2-dehydropantoate 2-reductase: UC34_07780, UC34_11195, UC34_23070.
4. New starting compound: L-Aspartate <=> beta-Alanine. L-Aspartate <=> beta-Alanine + CO2 (R00489, EC 4.1.1.11). Catalysed by aspartate 1-decarboxylase: UC34_06515.
5. (R)-Pantoate + beta-Alanine <=> Pantothenate. ATP + (R)-Pantoate + beta-Alanine <=> AMP + Diphosphate + Pantothenate (R02473, EC 6.3.2.1). Catalysed by pantoate--beta-alanine ligase: UC34_06520.

Pentose phosphate pathway, non-oxidative phase, fructose-6P => ribose-5P (module M00007, complete in this genome):
1. D-Fructose 6-phosphate + D-Glyceraldehyde 3-phosphate <=> D-Erythrose 4-phosphate + D-Xylulose 5-phosphate (R01067, EC 2.2.1.1). Catalysed by transketolase: UC34_21360.
2. D-Erythrose 4-phosphate + D-Fructose 6-phosphate <=> Sedoheptulose 7-phosphate + D-Glyceraldehyde 3-phosphate. Sedoheptulose 7-phosphate + D-Glyceraldehyde 3-phosphate <=> D-Erythrose 4-phosphate + D-Fructose 6-phosphate (R08575, EC 2.2.1.2). Catalysed by transaldolase: UC34_10500.
3. Sedoheptulose 7-phosphate + D-Glyceraldehyde 3-phosphate <=> D-Ribose 5-phosphate + D-Xylulose 5-phosphate (R01641, EC 2.2.1.1). Catalysed by transketolase: UC34_21360.
4. D-Xylulose 5-phosphate <=> D-Ribulose 5-phosphate. D-Ribulose 5-phosphate <=> D-Xylulose 5-phosphate (R01529, EC 5.1.3.1). Catalysed by ribulose-phosphate 3-epimerase: UC34_21895.
5. D-Ribulose 5-phosphate <=> D-Ribose 5-phosphate. D-Ribose 5-phosphate <=> D-Ribulose 5-phosphate (R01056, EC 5.3.1.6). Catalysed by ribose 5-phosphate isomerase A: UC34_10505.

Coenzyme A biosynthesis, pantothenate => CoA (module M00120, complete in this genome):
1. Pantothenate <=> D-4'-Phosphopantothenate. ATP + Pantothenate <=> ADP + D-4'-Phosphopantothenate (R03018, EC 2.7.1.33). Catalysed by type III pantothenate kinase: UC34_25130.
2. D-4'-Phosphopantothenate <=> (R)-4'-Phosphopantothenoyl-L-cysteine. CTP + D-4'-Phosphopantothenate + L-Cysteine <=> CMP + Diphosphate + (R)-4'-Phosphopantothenoyl-L-cysteine (R04231, EC 6.3.2.5). Catalysed by phosphopantothenoylcysteine decarboxylase / phosphopantothenate---cysteine ligase: UC34_19290.
3. (R)-4'-Phosphopantothenoyl-L-cysteine <=> Pantetheine 4'-phosphate. (R)-4'-Phosphopantothenoyl-L-cysteine <=> Pantetheine 4'-phosphate + CO2 (R03269, EC 4.1.1.36). Catalysed by phosphopantothenoylcysteine decarboxylase / phosphopantothenate---cysteine ligase: UC34_19290.
4. Pantetheine 4'-phosphate <=> Dephospho-CoA. ATP + Pantetheine 4'-phosphate <=> Diphosphate + Dephospho-CoA (R03035, EC 2.7.7.3). Catalysed by pantetheine-phosphate adenylyltransferase: UC34_02850.
5. Dephospho-CoA <=> CoA. ATP + Dephospho-CoA <=> ADP + CoA (R00130, EC 2.7.1.24). Catalysed by dephospho-CoA kinase: UC34_21660.

Biotin biosynthesis, pimeloyl-ACP/CoA => biotin (module M00123, complete in this genome):
1. Pimeloyl-[acyl-carrier protein] <=> 8-Amino-7-oxononanoate. Pimeloyl-[acyl-carrier protein] + L-Alanine <=> 8-Amino-7-oxononanoate + Acyl-carrier protein + CO2 (R10124, EC 2.3.1.47). Catalysed by 8-amino-7-oxononanoate synthase: UC34_02150.
2. New starting compound: Pimeloyl-CoA <=> 8-Amino-7-oxononanoate. Pimeloyl-CoA + L-Alanine <=> 8-Amino-7-oxononanoate + CoA + CO2 (R03210, EC 2.3.1.47). Catalysed by 8-amino-7-oxononanoate synthase: UC34_02150.
3. 8-Amino-7-oxononanoate <=> 7,8-Diaminononanoate. S-Adenosyl-L-methionine + 8-Amino-7-oxononanoate <=> S-Adenosyl-4-methylthio-2-oxobutanoate + 7,8-Diaminononanoate (R03231, EC 2.6.1.62). Catalysed by adenosylmethionine---8-amino-7-oxononanoate aminotransferase: UC34_02155.
4. 7,8-Diaminononanoate <=> Dethiobiotin. ATP + 7,8-Diaminononanoate + CO2 <=> ADP + Orthophosphate + Dethiobiotin (R03182, EC 6.3.3.3). Catalysed by dethiobiotin synthetase: UC34_02145.
5. Dethiobiotin <=> Biotin. Dethiobiotin + Sulfur donor + 2 S-Adenosyl-L-methionine + 2 e- + 2 H+ <=> Biotin + 2 L-Methionine + 2 5'-Deoxyadenosine (R01078, EC 2.8.1.6). Catalysed by biotin synthase: UC34_02140.

Arginine succinyltransferase pathway, arginine => glutamate (module M00879, complete in this genome):
1. L-Arginine <=> N2-Succinyl-L-arginine. Succinyl-CoA + L-Arginine <=> CoA + N2-Succinyl-L-arginine (R00832, EC 2.3.1.109). Catalysed by arginine N-succinyltransferase: UC34_13520.
2. N2-Succinyl-L-arginine <=> N2-Succinyl-L-ornithine. N2-Succinyl-L-arginine + 2 H2O <=> N2-Succinyl-L-ornithine + CO2 + 2 Ammonia (R04189, EC 3.5.3.23). Catalysed by succinylarginine dihydrolase: UC34_13415.
3. N2-Succinyl-L-ornithine <=> N-Succinyl-L-glutamate 5-semialdehyde. N2-Succinyl-L-ornithine + 2-Oxoglutarate <=> N-Succinyl-L-glutamate 5-semialdehyde + L-Glutamate (R04217, EC 2.6.1.81). Catalysed by succinylornithine aminotransferase: UC34_13525.
4. N-Succinyl-L-glutamate 5-semialdehyde <=> N-Succinyl-L-glutamate. N-Succinyl-L-glutamate 5-semialdehyde + NAD+ + H2O <=> N-Succinyl-L-glutamate + NADH + H+ (R05049, EC 1.2.1.71). Catalysed by succinylglutamic semialdehyde dehydrogenase: UC34_13420.
5. N-Succinyl-L-glutamate <=> L-Glutamate. N-Succinyl-L-glutamate + H2O <=> L-Glutamate + Succinate (R00411, EC 3.5.1.96). Catalysed by succinylglutamate desuccinylase: UC34_13425.

Molybdenum cofactor biosynthesis, GTP => molybdenum cofactor (module M00880, complete in this genome):
1. GTP <=> (8S)-3',8-Cyclo-7,8-dihydroguanosine 5'-triphosphate. GTP + S-Adenosyl-L-methionine + Reduced acceptor <=> (8S)-3',8-Cyclo-7,8-dihydroguanosine 5'-triphosphate + 5'-Deoxyadenosine + L-Methionine + Acceptor (R09394, EC 4.1.99.22). Catalysed by GTP 3',8-cyclase: UC34_03240, UC34_20300.
2. (8S)-3',8-Cyclo-7,8-dihydroguanosine 5'-triphosphate <=> Precursor Z. (8S)-3',8-Cyclo-7,8-dihydroguanosine 5'-triphosphate + H2O <=> Precursor Z + Diphosphate (R11372, EC 4.6.1.17). Catalysed by cyclic pyranopterin monophosphate synthase: UC34_18120.
3. Precursor Z <=> Molybdopterin. Precursor Z + 2 Thiocarboxy-[sulfur-carrier protein] <=> Molybdopterin + 2 Sulfur-carrier protein (R09395, EC 2.8.1.12). Catalysed by molybdopterin synthase catalytic subunit: UC34_10845.
4. Molybdopterin <=> Adenylated molybdopterin. ATP + Molybdopterin <=> Diphosphate + Adenylated molybdopterin (R09726, EC 2.7.7.75). Catalysed by molybdopterin adenylyltransferase: UC34_08540.
5. Adenylated molybdopterin <=> Molybdoenzyme molybdenum cofactor. Adenylated molybdopterin + Molybdate <=> Molybdoenzyme molybdenum cofactor + AMP + H2O (R09735, EC 2.10.1.1). Catalysed by molybdopterin molybdotransferase: UC34_10835, UC34_20315.

Adenine ribonucleotide biosynthesis, IMP => ADP,ATP (module M00049, complete in this genome):
1. IMP <=> N6-(1,2-Dicarboxyethyl)-AMP. GTP + IMP + L-Aspartate <=> GDP + Orthophosphate + N6-(1,2-Dicarboxyethyl)-AMP (R01135, EC 6.3.4.4). Catalysed by adenylosuccinate synthase: UC34_02670, UC34_09875.
2. N6-(1,2-Dicarboxyethyl)-AMP <=> AMP. N6-(1,2-Dicarboxyethyl)-AMP <=> Fumarate + AMP (R01083, EC 4.3.2.2). Catalysed by adenylosuccinate lyase: UC34_04770.
3. AMP <=> ADP. ATP + AMP <=> 2 ADP (R00127, EC 2.7.4.3). Catalysed by adenylate kinase: UC34_19440.
4. ADP <=> ATP. ATP + NDP <=> ADP + Nucleoside triphosphate (R00331, EC 2.7.4.6). Catalysed by nucleoside-diphosphate kinase: UC34_09805.

CMP-KDO biosynthesis, ribulose-5P => CMP-KDO (module M00063, complete in this genome):
1. D-Ribulose 5-phosphate <=> D-Arabinose 5-phosphate. D-Arabinose 5-phosphate <=> D-Ribulose 5-phosphate (R01530, EC 5.3.1.13). Catalysed by arabinose-5-phosphate isomerase: UC34_02955.
2. D-Arabinose 5-phosphate <=> 3-Deoxy-D-manno-octulosonate 8-phosphate. 3-Deoxy-D-manno-octulosonate 8-phosphate + Orthophosphate <=> Phosphoenolpyruvate + D-Arabinose 5-phosphate + H2O (R03254, EC 2.5.1.55). Catalysed by 2-dehydro-3-deoxyphosphooctonate aldolase (KDO 8-P synthase): UC34_09005.
3. 3-Deoxy-D-manno-octulosonate 8-phosphate <=> 3-Deoxy-D-manno-octulosonate. 3-Deoxy-D-manno-octulosonate 8-phosphate + H2O <=> 3-Deoxy-D-manno-octulosonate + Orthophosphate (R03350, EC 3.1.3.45). Catalysed by 3-deoxy-D-manno-octulosonate 8-phosphate phosphatase (KDO 8-P phosphatase): UC34_02950.
4. 3-Deoxy-D-manno-octulosonate <=> CMP-3-deoxy-D-manno-octulosonate. CTP + 3-Deoxy-D-manno-octulosonate <=> Diphosphate + CMP-3-deoxy-D-manno-octulosonate (R03351, EC 2.7.7.38). Catalysed by 3-deoxy-manno-octulosonate cytidylyltransferase (CMP-KDO synthetase): UC34_19435.

Histidine degradation, histidine => N-formiminoglutamate => glutamate (module M00045, complete in this genome):
1. L-Histidine <=> Urocanate. L-Histidine <=> Urocanate + Ammonia (R01168, EC 4.3.1.3). Catalysed by histidine ammonia-lyase: UC34_12850, UC34_13675.
2. Urocanate <=> 4-Imidazolone-5-propanoate. 4-Imidazolone-5-propanoate <=> Urocanate + H2O (R02914, EC 4.2.1.49). Catalysed by urocanate hydratase: UC34_12845.
3. 4-Imidazolone-5-propanoate <=> N-Formimino-L-glutamate. 4-Imidazolone-5-propanoate + H2O <=> N-Formimino-L-glutamate (R02288, EC 3.5.2.7). Catalysed by imidazolonepropionase: UC34_12860.
4. N-Formimino-L-glutamate <=> N-Formyl-L-glutamate. Reaction R02286. No gene is listed for this step.
5. N-Formyl-L-glutamate <=> L-Glutamate. Reaction R00525. No gene is listed for this step.
Alternative to steps 4-5: N-Formimino-L-glutamate <=> L-Glutamate. N-Formimino-L-glutamate + H2O <=> L-Glutamate + Formamide (R02285, EC 3.5.3.8). Catalysed by formiminoglutamase: UC34_12865, UC34_17810.

Entner-Doudoroff pathway, glucose-6P => glyceraldehyde-3P + pyruvate (module M00008, complete in this genome):
1. beta-D-Glucose 6-phosphate <=> D-Glucono-1,5-lactone 6-phosphate. beta-D-Glucose 6-phosphate + NADP+ <=> D-Glucono-1,5-lactone 6-phosphate + NADPH + H+ (R02736, EC 1.1.1.363, 1.1.1.49). Catalysed by glucose-6-phosphate 1-dehydrogenase: UC34_05880.
2. D-Glucono-1,5-lactone 6-phosphate <=> 6-Phospho-D-gluconate. D-Glucono-1,5-lactone 6-phosphate + H2O <=> 6-Phospho-D-gluconate (R02035, EC 3.1.1.31). Catalysed by 6-phosphogluconolactonase: UC34_05885.
3. 6-Phospho-D-gluconate <=> 2-Dehydro-3-deoxy-6-phospho-D-gluconate. 6-Phospho-D-gluconate <=> 2-Dehydro-3-deoxy-6-phospho-D-gluconate + H2O (R02036, EC 4.2.1.12). Catalysed by phosphogluconate dehydratase: UC34_04575, UC34_05875.
4. 2-Dehydro-3-deoxy-6-phospho-D-gluconate <=> D-Glyceraldehyde 3-phosphate + Pyruvate (R05605, EC 4.1.2.14). Catalysed by 2-dehydro-3-deoxyphosphogluconate aldolase / (4S)-4-hydroxy-2-oxoglutarate aldolase: UC34_04580.

Assimilatory sulfate reduction, sulfate => H2S (module M00176, complete in this genome):
1. Sulfate <=> Adenylyl sulfate. ATP + Sulfate <=> Diphosphate + Adenylyl sulfate (R00529, EC 2.7.7.4). Catalysed by bifunctional enzyme CysN/CysC: UC34_07010; sulfate adenylyltransferase subunit 1: UC34_06170; sulfate adenylyltransferase subunit 2: UC34_06165, UC34_07005.
2. Adenylyl sulfate <=> 3'-Phosphoadenylyl sulfate. ATP + Adenylyl sulfate <=> ADP + 3'-Phosphoadenylyl sulfate (R00509, EC 2.7.1.25). Catalysed by bifunctional enzyme CysN/CysC: UC34_07010.
3. 3'-Phosphoadenylyl sulfate <=> Sulfite. Thioredoxin + 3'-Phosphoadenylyl sulfate <=> Thioredoxin disulfide + Sulfite + Adenosine 3',5'-bisphosphate (R02021, EC 1.8.4.8). Catalysed by phosphoadenosine phosphosulfate reductase: UC34_06160.
4. Sulfite <=> Hydrogen sulfide. Hydrogen sulfide + 3 NADP+ + 3 H2O <=> Sulfite + 3 NADPH + 3 H+ (R00858, EC 1.8.1.2). Catalysed by sulfite reductase (NADPH) flavoprotein alpha-component: UC34_13580; sulfite reductase (NADPH) hemoprotein beta-component: UC34_14710.

Glycine cleavage system (module M00621, complete in this genome):
1. Glycine + Lipoylprotein <=> [Protein]-S8-aminomethyldihydrolipoyllysine + CO2 (R03425, EC 1.4.4.2). Catalysed by glycine cleavage system P protein (glycine dehydrogenase): UC34_23760.
2. [Protein]-S8-aminomethyldihydrolipoyllysine + Tetrahydrofolate <=> Dihydrolipoylprotein + 5,10-Methylenetetrahydrofolate + Ammonia (R04125, EC 2.1.2.10). Catalysed by glycine cleavage system T protein (aminomethyltransferase): UC34_23770.
3. Dihydrolipoylprotein <=> Lipoylprotein. Dihydrolipoylprotein + NAD+ <=> Lipoylprotein + NADH + H+ (R03815, EC 1.8.1.4). Catalysed by dihydrolipoyl dehydrogenase: UC34_09945, UC34_14525.
4. From the substrate of step 2: Glycine + Tetrahydrofolate <=> Ammonia + 5,10-Methylenetetrahydrofolate. Glycine + Tetrahydrofolate + NAD+ <=> 5,10-Methylenetetrahydrofolate + Ammonia + CO2 + NADH + H+ (R01221, EC 1.4.1.27). Catalysed by glycine cleavage system P protein (glycine dehydrogenase): UC34_23760; dihydrolipoyl dehydrogenase: UC34_09945, UC34_14525; glycine cleavage system T protein (aminomethyltransferase): UC34_23770; glycine cleavage system H protein: UC34_23765.

Leucine biosynthesis, 2-oxoisovalerate => 2-oxoisocaproate (module M00432, complete in this genome):
1. 3-Methyl-2-oxobutanoic acid + Acetyl-CoA <=> alpha-Isopropylmalate. alpha-Isopropylmalate + CoA <=> Acetyl-CoA + 3-Methyl-2-oxobutanoic acid + H2O (R01213, EC 2.3.3.13). Catalysed by 2-isopropylmalate synthase: UC34_03825, UC34_15095.
2. alpha-Isopropylmalate => (2R,3S)-3-Isopropylmalate. alpha-Isopropylmalate <=> 2-Isopropylmaleate + H2O (R03968, EC 4.2.1.33). Catalysed by 3-isopropylmalate/(R)-2-methylmalate dehydratase large subunit: UC34_08615, UC34_09380, UC34_16945; 3-isopropylmalate/(R)-2-methylmalate dehydratase small subunit: UC34_09390. Then: (2R,3S)-3-Isopropylmalate <=> 2-Isopropylmaleate + H2O (R04001, EC 4.2.1.33). Catalysed by 3-isopropylmalate/(R)-2-methylmalate dehydratase large subunit: UC34_08615, UC34_09380, UC34_16945; 3-isopropylmalate/(R)-2-methylmalate dehydratase small subunit: UC34_09390.
3. (2R,3S)-3-Isopropylmalate <=> 4-Methyl-2-oxopentanoate. (2R,3S)-3-Isopropylmalate + NAD+ <=> (2S)-2-Isopropyl-3-oxosuccinate + NADH + H+ (R04426, EC 1.1.1.85). Catalysed by 3-isopropylmalate dehydrogenase: UC34_09395. Then: 4-Methyl-2-oxopentanoate + CO2 <=> (2S)-2-Isopropyl-3-oxosuccinate (R01652). Non-enzymatic.

Fatty acid biosynthesis, initiation (module M00082, complete in this genome):
1. Acetyl-CoA <=> Malonyl-CoA. ATP + Acetyl-CoA + HCO3- <=> ADP + Orthophosphate + Malonyl-CoA (R00742, EC 6.4.1.2). Catalysed by acetyl-CoA carboxylase, biotin carboxylase subunit: UC34_12405, UC34_21510; acetyl-CoA carboxylase carboxyl transferase subunit alpha: UC34_09575; acetyl-CoA carboxylase carboxyl transferase subunit beta: UC34_09445; acetyl-CoA carboxylase biotin carboxyl carrier protein: UC34_21505.
2. Malonyl-CoA <=> Malonyl-[acyl-carrier protein]. Malonyl-CoA + Acyl-carrier protein <=> CoA + Malonyl-[acyl-carrier protein] (R01626, EC 2.3.1.39). Catalysed by [acyl-carrier-protein] S-malonyltransferase: UC34_20240.
3. From the substrate of step 1: Acetyl-CoA <=> Acetyl-[acyl-carrier protein]. Reaction R01624. No gene is listed for this step.
4. Acetyl-[acyl-carrier protein] + Malonyl-[acyl-carrier protein] <=> Acetoacetyl-[acp]. Reaction R04355 (UC34_13695, UC34_13720, UC34_13710, UC34_20225), as in step 1 of module M00083.
Alternative to steps 3-4: Acetyl-CoA + Malonyl-[acyl-carrier protein] <=> Acetoacetyl-[acp]. Acetyl-CoA + Malonyl-[acyl-carrier protein] <=> Acetoacetyl-[acp] + CoA + CO2 (R10707, EC 2.3.1.180). Catalysed by 3-oxoacyl-[acyl-carrier-protein] synthase III: UC34_20245.

Lipoic acid biosynthesis, plants and bacteria, octanoyl-ACP => dihydrolipoyl-E2/H (module M00881, complete in this genome):
1. Octanoyl-[acp] <=> [Lipoyl-carrier protein E2]-N6-octanoyl-L-lysine. Octanoyl-[acp] + Lipoyl-carrier protein E2 <=> [Lipoyl-carrier protein E2]-N6-octanoyl-L-lysine + Acyl-carrier protein (R12427, EC 2.3.1.181). Catalysed by lipoyl(octanoyl) transferase: UC34_02480.
2. [Lipoyl-carrier protein E2]-N6-octanoyl-L-lysine <=> Enzyme N6-(dihydrolipoyl)lysine. [Lipoyl-carrier protein E2]-N6-octanoyl-L-lysine + [Fe-S] cluster scaffold protein carrying a [4Fe-4S]2+ cluster + 2 S-Adenosyl-L-methionine + 2 Reduced [2Fe-2S] ferredoxin + 8 H+ <=> Enzyme N6-(dihydrolipoyl)lysine + [Fe-S] cluster scaffold protein + 2 Hydrogen sulfide + 4 Fe2+ + 2 L-Methionine + 2 5'-Deoxyadenosine + 2 Oxidized [2Fe-2S] ferredoxin (R12423, EC 2.8.1.8). Catalysed by lipoyl synthase: UC34_02485.
3. From the substrate of step 1: Octanoyl-[acp] <=> [Glycine cleavage system H]-N6-octanoyl-L-lysine. Octanoyl-[acp] + Glycine cleavage system H <=> [Glycine cleavage system H]-N6-octanoyl-L-lysine + Acyl-carrier protein (R12428, EC 2.3.1.181). Catalysed by lipoyl(octanoyl) transferase: UC34_02480.
4. [Glycine cleavage system H]-N6-octanoyl-L-lysine <=> Dihydrolipoylprotein. [Glycine cleavage system H]-N6-octanoyl-L-lysine + [Fe-S] cluster scaffold protein carrying a [4Fe-4S]2+ cluster + 2 S-Adenosyl-L-methionine + 2 Reduced [2Fe-2S] ferredoxin + 8 H+ <=> Dihydrolipoylprotein + [Fe-S] cluster scaffold protein + 2 Hydrogen sulfide + 4 Fe2+ + 2 L-Methionine + 2 5'-Deoxyadenosine + 2 Oxidized [2Fe-2S] ferredoxin (R12424, EC 2.8.1.8). Catalysed by lipoyl synthase: UC34_02485.

Guanine ribonucleotide degradation, GMP => Urate (module M00959, complete in this genome):
1. GMP <=> Guanosine. GMP + H2O <=> Guanosine + Orthophosphate (R01227, EC 3.1.3.5). Catalysed by 5'-nucleotidase: UC34_04290; 5'/3'-nucleotidase: UC34_09770.
2. Guanosine <=> Guanine. Guanosine + Orthophosphate <=> Guanine + alpha-D-Ribose 1-phosphate (R02147, EC 2.4.2.1). Catalysed by purine-nucleoside/S-methyl-5'-thioadenosine phosphorylase / adenosine deaminase: UC34_14345; purine/pyrimidine-nucleoside phosphorylase: UC34_19480.
3. Guanine <=> Xanthine. Guanine + H2O <=> Xanthine + Ammonia (R01676, EC 3.5.4.3). Catalysed by guanine deaminase: UC34_16900.
4. Xanthine <=> Urate. Reaction R02103 (UC34_16875, UC34_16880), as in step 1 of module M00546.

UDP-GalNAcA biosynthesis, UDP-GlcNAc => UDP-GalNAcA (module M01036, complete in this genome):
1. UDP-N-acetyl-alpha-D-glucosamine <=> UDP-N-acetyl-2-amino-2-deoxy-D-glucuronate. UDP-N-acetyl-alpha-D-glucosamine + 2 NAD+ + H2O <=> UDP-N-acetyl-2-amino-2-deoxy-D-glucuronate + 2 NADH + 2 H+ (R00421, EC 1.1.1.136). Catalysed by UDP-N-acetyl-D-glucosamine/UDP-N-acetyl-D-galactosamine dehydrogenase: UC34_23465.
2. UDP-N-acetyl-2-amino-2-deoxy-D-glucuronate <=> UDP-N-acetyl-D-galactosaminuronic acid (R08706, EC 5.1.3.45). Catalysed by UDP-N-acetylglucosamine/UDP-N-acetyl-alpha-D-glucosaminouronate 4-epimerase: UC34_23470.
3. From the substrate of step 1: UDP-N-acetyl-alpha-D-glucosamine <=> UDP-N-acetyl-D-galactosamine (R00418, EC 5.1.3.7). Catalysed by UDP-N-acetylglucosamine/UDP-N-acetyl-alpha-D-glucosaminouronate 4-epimerase: UC34_23470.
4. UDP-N-acetyl-D-galactosamine <=> UDP-N-acetyl-D-galactosaminuronic acid. UDP-N-acetyl-D-galactosamine + 2 NAD+ + H2O <=> UDP-N-acetyl-D-galactosaminuronic acid + 2 NADH + 2 H+ (R06894, EC 1.1.1.-). Catalysed by UDP-N-acetyl-D-glucosamine/UDP-N-acetyl-D-galactosamine dehydrogenase: UC34_23465.

GDP-L-Col biosynthesis, GDP-Man => GDP-L-Col (module M01017, complete in this genome):
1. GDP-mannose <=> GDP-4-dehydro-6-deoxy-D-mannose. GDP-mannose <=> GDP-4-dehydro-6-deoxy-D-mannose + H2O (R00888, EC 4.2.1.47). Catalysed by GDPmannose 4,6-dehydratase: UC34_23530.
2. GDP-4-dehydro-6-deoxy-D-mannose <=> GDP-4-dehydro-3,6-dideoxy-alpha-D-mannose. GDP-4-dehydro-6-deoxy-D-mannose + L-Glutamate <=> GDP-4-dehydro-3,6-dideoxy-alpha-D-mannose + 2-Oxoglutarate + Ammonia (R11409, EC 4.2.1.168). Catalysed by GDP-4-dehydro-6-deoxy-alpha-D-mannose 3-dehydratase: UC34_23520.
